# C5-Branched dibasic acid metabolism - Yersinia pestis A1122
KEGG pathway ypt00660
Organism: Yersinia pestis A1122 (Prokaryotes > Bacteria > Enterobacteria > Yersinia)
Genes are placed on KEGG's reference pathway by orthology. The organism may not use every step.
Class: Metabolism > Carbohydrate metabolism

## Isoleucine biosynthesis, pyruvate => 2-oxobutanoate (module M00535, partly present)
(1) Pyruvate => (R)-2-Methylmalate. Reaction R07399. No gene is listed for this step.
(2) (R)-2-Methylmalate <=> 2-Methylmaleate. (R)-2-Methylmalate <=> 2-Methylmaleate + H2O (R03896, EC 4.2.1.35). Catalysed by 3-isopropylmalate/(R)-2-methylmalate dehydratase large subunit: A1122_02420; 3-isopropylmalate/(R)-2-methylmalate dehydratase small subunit: leuD (A1122_02425).
(3) 2-Methylmaleate <=> D-erythro-3-Methylmalate. 2-Methylmaleate + H2O <=> D-erythro-3-Methylmalate (R03898, EC 4.2.1.35). Catalysed by 3-isopropylmalate/(R)-2-methylmalate dehydratase large subunit: A1122_02420; 3-isopropylmalate/(R)-2-methylmalate dehydratase small subunit: leuD.
(4) D-erythro-3-Methylmalate <=> 2-Oxobutanoate. 2-Oxobutanoate + CO2 + NADH + H+ <=> D-erythro-3-Methylmalate + NAD+ (R00994, EC 1.1.1.85). Catalysed by 3-isopropylmalate dehydrogenase: A1122_02415.

## Further reactions
  Pyruvate => Parapyruvate. Parapyruvate <=> 2 Pyruvate (R00008, EC 4.1.3.17). Catalysed by 4-hydroxy-4-methyl-2-oxoglutarate aldolase: A1122_04725.
  Pyruvate => (S)-2-Acetolactate. (S)-2-Acetolactate + CO2 <=> 2 Pyruvate (R00226, EC 2.2.1.6). Catalysed by acetolactate synthase I/II/III large subunit: A1122_02380, A1122_06310, A1122_14675; acetolactate synthase I/III small subunit: ilvH (A1122_02375), A1122_14670; acetolactate synthase II small subunit: ilvM (A1122_06315).
  Itaconate <=> Itaconyl-CoA. ATP + Itaconate + CoA <=> ADP + Orthophosphate + Itaconyl-CoA (R02404, EC 6.2.1.5). Catalysed by succinyl-CoA synthetase alpha subunit: A1122_19435; succinyl-CoA synthetase beta subunit: sucC (A1122_19430).
